Mada106 (Talon-Jost/SynCom): 6-gingerol analog biosynthesis (engineered)
Organism: an organism or community that the file does not name
39 reactions and 10 genes.

1. Butanoate:CoA ligase (AMP-forming), EC 6.2.1.3
   ATP + CoA + Butyrate => PPi + H+ + AMP + Butyryl-CoA  (cytosol)
   Genes: gnl_DSMZ_unitig_0_quiver_consensus_1199479_1197977 or gnl_DSMZ_unitig_0_quiver_consensus_1282971_1281625 or gnl_DSMZ_unitig_0_quiver_consensus_502272_503708 or gnl_DSMZ_unitig_0_quiver_consensus_905766_904294

2. Palmitate:CoA ligase (AMP-forming), EC 6.2.1.3
   ATP + CoA + Palmitate => PPi + H+ + AMP + Palmitoyl-CoA  (cytosol)
   Genes: gnl_DSMZ_unitig_0_quiver_consensus_1199479_1197977 or gnl_DSMZ_unitig_0_quiver_consensus_1282971_1281625 or gnl_DSMZ_unitig_0_quiver_consensus_502272_503708 or gnl_DSMZ_unitig_0_quiver_consensus_905766_904294

3. acyl-CoA oxidase (hexadecanoyl-CoA), peroxisomal, EC 1.3.3.6
   O2 + Palmitoyl-CoA => H2O2 + (2E)-Hexadecenoyl-CoA  (cytosol)
   Genes: gnl_DSMZ_unitig_0_quiver_consensus_1452442_1450574 or gnl_DSMZ_unitig_0_quiver_consensus_2608946_2607795

4. Ferulate:CoA ligase (AMP-forming), EC 6.2.1.34
   ATP + CoA + Ferulate => PPi + H+ + AMP + Feruloyl-CoA  (cytosol)
   Genes: gnl_DSMZ_unitig_0_quiver_consensus_1283061_1281646 or gnl_DSMZ_unitig_0_quiver_consensus_1560203_1558659 or gnl_DSMZ_unitig_0_quiver_consensus_211652_213187 or gnl_DSMZ_unitig_0_quiver_consensus_502254_503696 or gnl_DSMZ_unitig_0_quiver_consensus_905766_904294

5. FACOAL140(ISO), EC 6.2.1.3
   ATP + CoA + fa1 => PPi + AMP + fa1coa  (cytosol)
   Genes: gnl_DSMZ_unitig_0_quiver_consensus_1199479_1197977 or gnl_DSMZ_unitig_0_quiver_consensus_1282971_1281625 or gnl_DSMZ_unitig_0_quiver_consensus_502272_503708 or gnl_DSMZ_unitig_0_quiver_consensus_905766_904294

6. FACOAL150(anteiso), EC 6.2.1.3
   ATP + CoA + fa4 => PPi + AMP + fa4coa  (cytosol)
   Genes: gnl_DSMZ_unitig_0_quiver_consensus_1199479_1197977 or gnl_DSMZ_unitig_0_quiver_consensus_1282971_1281625 or gnl_DSMZ_unitig_0_quiver_consensus_502272_503708 or gnl_DSMZ_unitig_0_quiver_consensus_905766_904294

7. FACOAL150(ISO), EC 6.2.1.3
   ATP + CoA + fa3 => PPi + AMP + fa3coa  (cytosol)
   Genes: gnl_DSMZ_unitig_0_quiver_consensus_1199479_1197977 or gnl_DSMZ_unitig_0_quiver_consensus_1282971_1281625 or gnl_DSMZ_unitig_0_quiver_consensus_502272_503708 or gnl_DSMZ_unitig_0_quiver_consensus_905766_904294

8. FACOAL160(ISO), EC 6.2.1.3
   ATP + CoA + fa6 => PPi + AMP + fa6coa  (cytosol)
   Genes: gnl_DSMZ_unitig_0_quiver_consensus_1199479_1197977 or gnl_DSMZ_unitig_0_quiver_consensus_1282971_1281625 or gnl_DSMZ_unitig_0_quiver_consensus_502272_503708 or gnl_DSMZ_unitig_0_quiver_consensus_905766_904294

9. FACOAL170(anteiso), EC 6.2.1.3
   ATP + CoA + fa12 => PPi + AMP + fa12coa  (cytosol)
   Genes: gnl_DSMZ_unitig_0_quiver_consensus_1199479_1197977 or gnl_DSMZ_unitig_0_quiver_consensus_1282971_1281625 or gnl_DSMZ_unitig_0_quiver_consensus_502272_503708 or gnl_DSMZ_unitig_0_quiver_consensus_905766_904294

10. FACOAL170(ISO), EC 6.2.1.3
   ATP + CoA + fa11 => PPi + AMP + fa11coa  (cytosol)
   Genes: gnl_DSMZ_unitig_0_quiver_consensus_1199479_1197977 or gnl_DSMZ_unitig_0_quiver_consensus_1282971_1281625 or gnl_DSMZ_unitig_0_quiver_consensus_502272_503708 or gnl_DSMZ_unitig_0_quiver_consensus_905766_904294

11. acyl-coenzyme A ligase, EC 6.2.1.3
   ATP + CoA + Myristic acid => PPi + H+ + AMP + Myristoyl-CoA  (cytosol)
   Genes: gnl_DSMZ_unitig_0_quiver_consensus_1199479_1197977 or gnl_DSMZ_unitig_0_quiver_consensus_1282971_1281625 or gnl_DSMZ_unitig_0_quiver_consensus_502272_503708 or gnl_DSMZ_unitig_0_quiver_consensus_905766_904294

12. acyl-CoA oxidase, EC 1.3.3.6
   O2 + Myristoyl-CoA => H2O2 + (2E)-Tetradecenoyl-CoA  (cytosol)
   Genes: gnl_DSMZ_unitig_0_quiver_consensus_1452442_1450574 or gnl_DSMZ_unitig_0_quiver_consensus_2608946_2607795

13. fatty-acid-CoA ligase (decanoate transport via vectoral Co-A coupling), EC 6.2.1.3
   ATP [cytosol] + CoA [cytosol] + H+ [extracellular space] + Decanoate [extracellular space] => PPi [cytosol] + 2 H+ [cytosol] + AMP [cytosol] + Decanoyl-CoA [cytosol]
   Genes: gnl_DSMZ_unitig_0_quiver_consensus_1199479_1197977 or gnl_DSMZ_unitig_0_quiver_consensus_1282971_1281625 or gnl_DSMZ_unitig_0_quiver_consensus_502272_503708 or gnl_DSMZ_unitig_0_quiver_consensus_905766_904294

14. acyl-CoA oxidase (decanoyl-CoA), peroxisomal, EC 1.3.3.6
   O2 + Decanoyl-CoA => H2O2 + (2E)-Decenoyl-CoA  (cytosol)
   Genes: gnl_DSMZ_unitig_0_quiver_consensus_1452442_1450574 or gnl_DSMZ_unitig_0_quiver_consensus_2608946_2607795

15. fatty-acid-CoA ligase (dodecanoate transport via vectoral Co-A coupling), EC 6.2.1.3
   ATP [cytosol] + CoA [cytosol] + H+ [extracellular space] + ddca [extracellular space] => PPi [cytosol] + 2 H+ [cytosol] + AMP [cytosol] + Lauroyl-CoA [cytosol]
   Genes: gnl_DSMZ_unitig_0_quiver_consensus_1199479_1197977 or gnl_DSMZ_unitig_0_quiver_consensus_1282971_1281625 or gnl_DSMZ_unitig_0_quiver_consensus_502272_503708 or gnl_DSMZ_unitig_0_quiver_consensus_905766_904294

16. acyl-CoA oxidase (dodecanoyl-CoA), peroxisomal, EC 1.3.3.6
   O2 + Lauroyl-CoA => H2O2 + (2E)-Dodecenoyl-CoA  (cytosol)
   Genes: gnl_DSMZ_unitig_0_quiver_consensus_1452442_1450574 or gnl_DSMZ_unitig_0_quiver_consensus_2608946_2607795

17. fatty-acid-CoA ligase (tetradecanoate transport via vectoral Co-A coupling), EC 6.2.1.3
   ATP [cytosol] + CoA [cytosol] + H+ [extracellular space] + Myristic acid [extracellular space] => PPi [cytosol] + 2 H+ [cytosol] + AMP [cytosol] + Myristoyl-CoA [cytosol]
   Genes: gnl_DSMZ_unitig_0_quiver_consensus_1199479_1197977 or gnl_DSMZ_unitig_0_quiver_consensus_1282971_1281625 or gnl_DSMZ_unitig_0_quiver_consensus_502272_503708 or gnl_DSMZ_unitig_0_quiver_consensus_905766_904294

18. fatty-acid-CoA ligase (tetradecenoate transport via vectoral Co-A coupling), EC 6.2.1.3
   ATP [cytosol] + CoA [cytosol] + H+ [extracellular space] + tetradecenoate [extracellular space] => PPi [cytosol] + H+ [cytosol] + AMP [cytosol] + Tetradecenoyl-CoA [cytosol]
   Genes: gnl_DSMZ_unitig_0_quiver_consensus_1199479_1197977 or gnl_DSMZ_unitig_0_quiver_consensus_1282971_1281625 or gnl_DSMZ_unitig_0_quiver_consensus_502272_503708 or gnl_DSMZ_unitig_0_quiver_consensus_905766_904294

19. fatty-acid-CoA ligase (hexadecanoate transport via vectoral Co-A coupling), EC 6.2.1.3
   ATP [cytosol] + CoA [cytosol] + H+ [extracellular space] + Palmitate [extracellular space] => PPi [cytosol] + 2 H+ [cytosol] + AMP [cytosol] + Palmitoyl-CoA [cytosol]
   Genes: gnl_DSMZ_unitig_0_quiver_consensus_1199479_1197977 or gnl_DSMZ_unitig_0_quiver_consensus_1282971_1281625 or gnl_DSMZ_unitig_0_quiver_consensus_502272_503708 or gnl_DSMZ_unitig_0_quiver_consensus_905766_904294

20. fatty-acid-CoA ligase (hexadecenoate transport via vectoral Co-A coupling), EC 6.2.1.3
   ATP [cytosol] + CoA [cytosol] + H+ [extracellular space] + hexadecenoate [extracellular space] => PPi [cytosol] + H+ [cytosol] + AMP [cytosol] + Hexadecenoyl-CoA [cytosol]
   Genes: gnl_DSMZ_unitig_0_quiver_consensus_1199479_1197977 or gnl_DSMZ_unitig_0_quiver_consensus_1282971_1281625 or gnl_DSMZ_unitig_0_quiver_consensus_502272_503708 or gnl_DSMZ_unitig_0_quiver_consensus_905766_904294

21. fatty-acid-CoA ligase (octadecanoate transport via vectoral Co-A coupling), EC 6.2.1.3
   ATP [cytosol] + CoA [cytosol] + H+ [extracellular space] + ocdca [extracellular space] => PPi [cytosol] + 2 H+ [cytosol] + AMP [cytosol] + strcoa [cytosol]
   Genes: gnl_DSMZ_unitig_0_quiver_consensus_1199479_1197977 or gnl_DSMZ_unitig_0_quiver_consensus_1282971_1281625 or gnl_DSMZ_unitig_0_quiver_consensus_502272_503708 or gnl_DSMZ_unitig_0_quiver_consensus_905766_904294

22. acyl-CoA oxidase (octadecanoyl-CoA), peroxisomal, EC 1.3.3.6
   H+ + O2 + strcoa => H2O2 + (2E)-Octadecenoyl-CoA  (cytosol)
   Genes: gnl_DSMZ_unitig_0_quiver_consensus_1452442_1450574 or gnl_DSMZ_unitig_0_quiver_consensus_2608946_2607795

23. fatty-acid-CoA ligase (octadecenoate transport via vectoral Co-A coupling), EC 6.2.1.3
   ATP [cytosol] + CoA [cytosol] + H+ [extracellular space] + octadecenoate [extracellular space] => PPi [cytosol] + H+ [cytosol] + AMP [cytosol] + Octadecenoyl-CoA [cytosol]
   Genes: gnl_DSMZ_unitig_0_quiver_consensus_1199479_1197977 or gnl_DSMZ_unitig_0_quiver_consensus_1282971_1281625 or gnl_DSMZ_unitig_0_quiver_consensus_502272_503708 or gnl_DSMZ_unitig_0_quiver_consensus_905766_904294

24. fatty-acid-CoA ligase (hexanoate transport via vectoral Co-A coupling), EC 6.2.1.3
   ATP [cytosol] + CoA [cytosol] + H+ [extracellular space] + Hexanoate [extracellular space] => PPi [cytosol] + 2 H+ [cytosol] + AMP [cytosol] + Hexanoyl-CoA [cytosol]
   Genes: gnl_DSMZ_unitig_0_quiver_consensus_1199479_1197977 or gnl_DSMZ_unitig_0_quiver_consensus_1282971_1281625 or gnl_DSMZ_unitig_0_quiver_consensus_502272_503708 or gnl_DSMZ_unitig_0_quiver_consensus_905766_904294

25. fatty-acid-CoA ligase (octanoate transport via vectoral Co-A coupling), EC 6.2.1.3
   ATP [cytosol] + CoA [cytosol] + H+ [extracellular space] + octanoate [extracellular space] => PPi [cytosol] + 2 H+ [cytosol] + AMP [cytosol] + Octanoyl-CoA [cytosol]
   Genes: gnl_DSMZ_unitig_0_quiver_consensus_1199479_1197977 or gnl_DSMZ_unitig_0_quiver_consensus_1282971_1281625 or gnl_DSMZ_unitig_0_quiver_consensus_502272_503708 or gnl_DSMZ_unitig_0_quiver_consensus_905766_904294

26. octanoyl-CoA ligase, EC 6.2.1.3
   ATP + CoA + octanoate => PPi + H+ + AMP + Octanoyl-CoA  (cytosol)
   Genes: gnl_DSMZ_unitig_0_quiver_consensus_1199479_1197977 or gnl_DSMZ_unitig_0_quiver_consensus_1282971_1281625 or gnl_DSMZ_unitig_0_quiver_consensus_502272_503708 or gnl_DSMZ_unitig_0_quiver_consensus_905766_904294

27. fatty-acid--CoA ligase (octadecynoate), EC 6.2.1.3
   ATP + CoA + octadecynoate => PPi + AMP + Octadecynoyl-CoA  (cytosol)
   Genes: gnl_DSMZ_unitig_0_quiver_consensus_1199479_1197977 or gnl_DSMZ_unitig_0_quiver_consensus_1282971_1281625 or gnl_DSMZ_unitig_0_quiver_consensus_502272_503708 or gnl_DSMZ_unitig_0_quiver_consensus_905766_904294

28. acyl-coenzyme A ligase, EC 6.2.1.3
   ATP + CoA + ocdca => PPi + H+ + AMP + strcoa  (cytosol)
   Genes: gnl_DSMZ_unitig_0_quiver_consensus_1199479_1197977 or gnl_DSMZ_unitig_0_quiver_consensus_1282971_1281625 or gnl_DSMZ_unitig_0_quiver_consensus_502272_503708 or gnl_DSMZ_unitig_0_quiver_consensus_905766_904294

29. acyl-coenzyme A ligase, EC 6.2.1.3
   ATP + CoA + ddca => PPi + H+ + AMP + Lauroyl-CoA  (cytosol)
   Genes: gnl_DSMZ_unitig_0_quiver_consensus_1199479_1197977 or gnl_DSMZ_unitig_0_quiver_consensus_1282971_1281625 or gnl_DSMZ_unitig_0_quiver_consensus_502272_503708 or gnl_DSMZ_unitig_0_quiver_consensus_905766_904294

30. fatty-acid--CoA ligase (decanoate), peroxisomal, EC 6.2.1.3
   ATP + CoA + Decanoate => PPi + H+ + AMP + Decanoyl-CoA  (cytosol)
   Genes: gnl_DSMZ_unitig_0_quiver_consensus_1199479_1197977 or gnl_DSMZ_unitig_0_quiver_consensus_1282971_1281625 or gnl_DSMZ_unitig_0_quiver_consensus_502272_503708 or gnl_DSMZ_unitig_0_quiver_consensus_905766_904294

31. fatty-acid--CoA ligase (Iso-C16:1), EC 6.2.1.3
   ATP + CoA + Fatty acid (Iso-C16:1) <=> PPi + H+ + AMP + Iso-C16:1 CoA  (cytosol)
   Genes: gnl_DSMZ_unitig_0_quiver_consensus_1199479_1197977 or gnl_DSMZ_unitig_0_quiver_consensus_1282971_1281625 or gnl_DSMZ_unitig_0_quiver_consensus_502272_503708 or gnl_DSMZ_unitig_0_quiver_consensus_905766_904294

32. fatty-acid--CoA ligase (anteiso-C17:1), EC 6.2.1.3
   ATP + CoA + Fatty acid (Anteiso-C17:1) <=> PPi + H+ + AMP + Anteiso-C17:1 CoA  (cytosol)
   Genes: gnl_DSMZ_unitig_0_quiver_consensus_1199479_1197977 or gnl_DSMZ_unitig_0_quiver_consensus_1282971_1281625 or gnl_DSMZ_unitig_0_quiver_consensus_502272_503708 or gnl_DSMZ_unitig_0_quiver_consensus_905766_904294

33. fatty-acid--CoA ligase (Iso-C17:1), EC 6.2.1.3
   ATP + CoA + Fatty acid (Iso-C17:1) <=> PPi + H+ + AMP + Iso-C17:1 CoA  (cytosol)
   Genes: gnl_DSMZ_unitig_0_quiver_consensus_1199479_1197977 or gnl_DSMZ_unitig_0_quiver_consensus_1282971_1281625 or gnl_DSMZ_unitig_0_quiver_consensus_502272_503708 or gnl_DSMZ_unitig_0_quiver_consensus_905766_904294

34. fatty-acid--CoA ligase (Iso-C14:0), EC 6.2.1.3
   ATP + CoA + fa1 => PPi + AMP + Iso-C14:0 CoA  (cytosol)
   Genes: gnl_DSMZ_unitig_0_quiver_consensus_1199479_1197977 or gnl_DSMZ_unitig_0_quiver_consensus_1282971_1281625 or gnl_DSMZ_unitig_0_quiver_consensus_502272_503708 or gnl_DSMZ_unitig_0_quiver_consensus_905766_904294

35. fatty-acid--CoA ligase (anteiso-C15:0), EC 6.2.1.3
   ATP + CoA + fa4 => PPi + AMP + Anteiso-C15:0 CoA  (cytosol)
   Genes: gnl_DSMZ_unitig_0_quiver_consensus_1199479_1197977 or gnl_DSMZ_unitig_0_quiver_consensus_1282971_1281625 or gnl_DSMZ_unitig_0_quiver_consensus_502272_503708 or gnl_DSMZ_unitig_0_quiver_consensus_905766_904294

36. fatty-acid--CoA ligase (Iso-C15:0), EC 6.2.1.3
   ATP + CoA + fa3 => PPi + AMP + Iso-C15:0 CoA  (cytosol)
   Genes: gnl_DSMZ_unitig_0_quiver_consensus_1199479_1197977 or gnl_DSMZ_unitig_0_quiver_consensus_1282971_1281625 or gnl_DSMZ_unitig_0_quiver_consensus_502272_503708 or gnl_DSMZ_unitig_0_quiver_consensus_905766_904294

37. fatty-acid--CoA ligase (Iso-C16:0), EC 6.2.1.3
   ATP + CoA + fa6 => PPi + AMP + Iso-C16:0 CoA  (cytosol)
   Genes: gnl_DSMZ_unitig_0_quiver_consensus_1199479_1197977 or gnl_DSMZ_unitig_0_quiver_consensus_1282971_1281625 or gnl_DSMZ_unitig_0_quiver_consensus_502272_503708 or gnl_DSMZ_unitig_0_quiver_consensus_905766_904294

38. fatty-acid--CoA ligase (Iso-C17:0), EC 6.2.1.3
   ATP + CoA + fa11 => PPi + AMP + Iso-C17:0 CoA  (cytosol)
   Genes: gnl_DSMZ_unitig_0_quiver_consensus_1199479_1197977 or gnl_DSMZ_unitig_0_quiver_consensus_1282971_1281625 or gnl_DSMZ_unitig_0_quiver_consensus_502272_503708 or gnl_DSMZ_unitig_0_quiver_consensus_905766_904294

39. acyl coa transferase (c18:1(c9)), EC 6.2.1.3
   ATP + CoA + Oleate => PPi + H+ + AMP + cis-octadec-9-enoyl-coa  (cytosol)
   Genes: gnl_DSMZ_unitig_0_quiver_consensus_1199479_1197977 or gnl_DSMZ_unitig_0_quiver_consensus_1282971_1281625 or gnl_DSMZ_unitig_0_quiver_consensus_502272_503708 or gnl_DSMZ_unitig_0_quiver_consensus_905766_904294